# De Novo Triacylglycerol Biosynthesis TG(24:0/22:2(13Z,16Z)/22:5(7Z,10Z,13Z,16Z,19Z)) (SMP0020469, PW021344)

Organism: Homo sapiens
Category: Metabolic

## Summary
A triglyceride (TG, triacylglycerol, TAG, or triacylglyceride) is an ester derived from glycerol and three fatty acids. Triglycerides are the main constituents of body fat in humans and other animals, as well as vegetable fat. They are also present in the blood to enable the bidirectional transference of adipose fat and blood glucose from the liver, and are a major component of human skin oils. (Wikipedia) De novo biosynthesis of triglycerides is also known as the phosphatidic acid pathway, and it is mainly associated with the liver and adipose tissue. All membrane-localized enzymes are coloured dark green in the image. First, dihydroxyacetone phosphate (or glycerone phosphate) from glycolysis is used by the cytosolic enzyme glycerol-3-phosphate dehydrogenase [NAD(+)] to synthesize sn-glycerol 3-phosphate. Second, the mitochondrial outer membrane enzyme glycerol-3-phosphate acyltransferase esterifies an acyl-group to the sn-1 position of sn-glycerol 3-phosphate to form 1-acyl-sn-glycerol 3-phosphate (lysophosphatidic acid or LPA). The next three steps are localized to the endoplasmic reticulum membrane. The enzyme 1-acyl-sn-glycerol-3-phosphate acyltransferase converts LPA into phosphatidic acid (1,2-diacyl-sn-glycerol 3-phosphate) by esterifying an acyl-group to the sn-2 position of the glycerol backbone. Next, magnesium-dependent phosphatidate phosphatase catalyzes the conversion of phosphatidic acid into diacylglycerol. Last, the enzyme diacylglycerol O-acyltransferase synthesizes triacylglycerol from diacylglycerol and a fatty acyl-CoA.

## Reactions and transport
1. NADH + Dihydroxyacetone phosphate + Hydrogen Ion => NAD + Glycerol 3-phosphate; catalysed by Glycerol-3-phosphate dehydrogenase [NAD(+)], cytoplasmic (GPD1)
2. Tetracosanoyl-CoA + Glycerol 3-phosphate => Coenzyme A + LPA(24:0/0:0); catalysed by Glycerol-3-phosphate acyltransferase 1, mitochondrial (GPAM)
3. LPA(24:0/0:0) + Docosadienoyl-CoA => Coenzyme A + PA(24:0/22:2(13Z,16Z)); catalysed by 1-acyl-sn-glycerol-3-phosphate acyltransferase alpha (AGPAT1)
4. Water + PA(24:0/22:2(13Z,16Z)) => DG(24:0/22:2(13Z,16Z)/0:0) + Phosphate; catalysed by Phosphatidate phosphatase LPIN1 (LPIN1)
5. Clupanodonoyl-CoA + DG(24:0/22:2(13Z,16Z)/0:0) => Coenzyme A + TG(24:0/22:2(13Z,16Z)/22:5(7Z,10Z,13Z,16Z,19Z)); catalysed by Diacylglycerol O-acyltransferase 1 (DGAT1)

## Linked pathways
Glycolysis via Dihydroxyacetone phosphate

## Proteins
Glycerol-3-phosphate acyltransferase 1, mitochondrial (GPAM, Q9HCL2); Glycerol-3-phosphate dehydrogenase [NAD(+)], cytoplasmic (GPD1, P21695); 1-acyl-sn-glycerol-3-phosphate acyltransferase alpha (AGPAT1, Q99943); Diacylglycerol O-acyltransferase 1 (DGAT1, O75907); Phosphatidate phosphatase LPIN1 (LPIN1, Q14693)

## Metabolites
Clupanodonoyl-CoA; Coenzyme A; DG(24:0/22:2(13Z,16Z)/0:0); Dihydroxyacetone phosphate; Docosadienoyl-CoA; Glycerol 3-phosphate; Hydrogen Ion; LPA(24:0/0:0); NAD; NADH; PA(24:0/22:2(13Z,16Z)); Phosphate; TG(24:0/22:2(13Z,16Z)/22:5(7Z,10Z,13Z,16Z,19Z)); Tetracosanoyl-CoA; Water

## References
PMID 18238778, PMID 21873652, PMID 16214399, PMID 8944226, PMID 24549054, PMID 7772607, PMID 14702039, PMID 17974005